SRR9205974.asm1 (Gibbons-Lab/2021_microbiome_course_data): Pyruvate metabolism
Organism: an organism or community that the file does not name
20 reactions and 30 genes.
The model file names no subsystems; reactions are grouped by the subsystem or pathway that their identifiers have in BiGG, VMH, KEGG or MetaCyc, so a group may be only a fragment of its pathway.

reaction | equation | compartment | EC | gene rule | PMID
AADb | Acetate + ATP ⇌ Acetyl-adenylate + Diphosphate | cytosol | - | k141_1982_407 | -
AADa | Acetyl-adenylate + CoA ⇌ Acetyl-CoA + AMP | cytosol | - | k141_1982_407 | -
Acetaldehyde dehydrogenase (acetylating) | Acetaldehyde + CoA + NAD+ ⇌ Acetyl-CoA + H+ + NADH | cytosol | 1.2.1.10 | k141_1746_28 or k141_1982_419 | -
Phosphotransacetylase | Acetyl-CoA + Phosphate ⇌ Acetyl phosphate + CoA | cytosol | 2.3.1.8 | k141_1982_312 or k141_741_52 | -
Acetate kinase | Acetate + ATP ⇌ Acetyl phosphate + ADP | cytosol | 2.7.2.1, 2.7.2.15 | k141_1982_313 or k141_579_318 | -
Succinyl-CoA:acetate CoA transferase | Acetate + Succinyl-CoA ⇌ Acetyl-CoA + Succinate | cytosol | 2.8.3.18 | k141_1241_94 | -
2-alpha-Hydroxyethylthiamine diphosphate lipoamide | Hydroxy ethyl Thiamin diphosphate + Lipoamide ⇌ S-Acetyldihydrolipoamide + Thiamine diphosphate | cytosol | - | k141_1752_29 | -
Acetyl-CoA synthetase | Acetate + ATP + CoA → Acetyl-CoA + AMP + Diphosphate | cytosol | 6.2.1.1 | k141_1982_407 | -
Aldose reductase (acetol) | Acetol cytosol + H+ + NADPH → (S)-Propane-1,2-diol + NADP+ | cytosol | - | k141_1117_1 or k141_1448_59 | -
Lactate racemase | L-Lactate ⇌ D-Lactate | cytosol | 5.1.2.1 | k141_17_2 | -
D-lactate dehydrogenase | D-Lactate + NAD+ ⇌ H+ + NADH + Pyruvate | cytosol | 1.1.1.28 | k141_915_31 | -
Pyruvate formate lyase | CoA + Pyruvate → Acetyl-CoA + Formate | cytosol | 2.3.1.54 | k141_1478_83 or k141_1533_1 or (k141_1478_82 and k141_1478_83) or (k141_148_1 and k141_1533_1) or (k141_1533_1 and k141_752_2) | -
Pyruvate flavodoxin oxidoreductase | CoA + Flavodoxin (oxidized) - obsolete + H+ + Pyruvate → Acetyl-CoA + CO2 + Flavodoxin (reduced) - obsolete | cytosol | 1.2.7.-, 1.2.7.1 | k141_1519_17 or (k141_1519_17 and k141_579_71) | -
Sodium transport out via ABC system | ATP [cytosol] + H2O [cytosol] + Sodium [cytosol] → ADP [cytosol] + H+ [cytosol] + Sodium [extracellular space] + Phosphate [cytosol] | several | 3.6.3.15, 3.6.3.7 | k141_1778_30 or (k141_579_3 and k141_579_4) | -
Oxaloacetate decarboxylase | H+ + Oxaloacetate → CO2 + Pyruvate | cytosol | 1.1.1.38, 1.1.1.40, 4.1.1.3 | k141_1943_40 or k141_741_52 or (k141_1943_40 and k141_699_4) | -
Oxaloacetate decarboxylase sodium pump | H+ [cytosol] + 2 Sodium [cytosol] + Oxaloacetate [cytosol] → CO2 [cytosol] + 2 Sodium [periplasm] + Pyruvate [cytosol] | several | - | k141_1943_40 and k141_699_4 | -
Alcohol dehydrogenase  reverse rxn  acetaldehyde   ethanol | Acetaldehyde + H+ + NADH ⇌ Ethanol + NAD+ | cytosol | 1.1.1.1, 1.1.1.71 | k141_1010_21 or k141_1982_237 or k141_1982_419 | -
Alcohol dehydrogenase (ethanol) | Ethanol + NAD+ ⇌ Acetaldehyde + H+ + NADH | cytosol | 1.1.1.1, 1.1.1.71 | k141_1010_20 or k141_1010_21 or k141_1746_28 or k141_1982_237 or k141_1982_419 | -
MLG | Reduced glutathione + H+ + Methylglyoxal → S-lactoyl-glutathione | cytosol | - | k141_1943_157 | -
SLGH | H2O + S-lactoyl-glutathione → Reduced glutathione + 2 H+ + D-Lactate | cytosol | - | k141_1778_46 | -